One subsystem of Phenylobacterium-zucineum (paromita98/RECONSTRUCTION-OF-GENOME-SCALE-METABOLIC-MODEL), a genome-scale metabolic model of Phenylobacterium zucineum: 35 reactions and 8 genes.

reaction | equation | compartment | EC | gene rule | PMID
ATP phosphohydrolase (protein-secreting) | H2O + ATP => H+ + ADP + Phosphate | cytosol | 7.1.2.2, 3.6.3.14 | NC_011144_1_237959_239488 or NC_011144_1_3634554_3633058 or NC_011144_1_531468_532214 or NC_011144_1_542018_540570 | -
ATP:2'-deoxy-5-hydroxymethylcytidine-5'-diphosphate phosphotransferase | ATP + 2'-Deoxy-5-hydroxymethylcytidine-5'-diphosphate <=> ADP + 2'-Deoxy-5-hydroxymethylcytidine-5'-triphosphate | cytosol | 2.7.4.6 | NC_011144_1_2038278_2037862 | -
ATP:UDP phosphotransferase | ATP + UDP <=> ADP + UTP | cytosol | 2.7.4.6 | NC_011144_1_2038278_2037862 | -
UTP phosphohydrolase | H2O + UTP => H+ + Phosphate + UDP | cytosol | 3.6.1.15 | - | -
ATP:GDP phosphotransferase | ATP + GDP <=> ADP + GTP | cytosol | 2.7.4.6 | NC_011144_1_2038278_2037862 | -
GTP phosphohydrolase (vesicle-releasing) | H2O + GTP => H+ + Phosphate + GDP | cytosol | 3.6.1.15 | - | -
Thiamin diphosphate phosphohydrolase | H2O + TPP => 2 H+ + Phosphate + Thiamine phosphate | cytosol | 3.6.1.15 | - | -
ATP:dUMP phosphotransferase | H+ + ATP + dUMP <=> ADP + dUDP | cytosol | 2.7.4.12, 2.7.4.13, 2.7.4.9 | NC_011144_1_1810570_1809962 | -
ATP:dUDP phosphotransferase | ATP + dUDP <=> ADP + dUTP | cytosol | 2.7.4.6 | NC_011144_1_2038278_2037862 | -
dUTP nucleotidohydrolase | H2O + dUTP => H+ + Phosphate + dUDP | cytosol | 3.6.1.15 | - | -
5,10-Methylenetetrahydrofolate:dUMP C-methyltransferase | 5-10-Methylenetetrahydrofolate + dUMP => Dihydrofolate + dTMP | cytosol | 2.1.1.45 | NC_011144_1_904288_903488 | -
ATP:dTMP phosphotransferase | H+ + ATP + dTMP <=> ADP + dTDP | cytosol | 2.7.4.12, 2.7.4.13, 2.7.4.9 | NC_011144_1_1810570_1809962 | -
ATP:dTDP phosphotransferase | ATP + dTDP <=> ADP + TTP | cytosol | 2.7.4.6 | NC_011144_1_2038278_2037862 | -
NUCLEOSIDE-TRIPHOSPHATASE-RXN | H2O + TTP => H+ + Phosphate + dTDP | cytosol | 3.6.1.15 | - | -
TMDSf | 5-10-Methylenetetrahydrofolate + dUMP + FMNH2 <=> H+ + FMN + Tetrahydrofolate + dTMP | cytosol | 2.1.1.45 | NC_011144_1_904288_903488 | -
nucleoside-triphosphatase (XTP) | H2O + XTP => H+ + Phosphate + XDP | cytosol | 3.6.1.15 | - | -
ATP:nucleoside-diphosphate phosphotransferase | ATP + NDP <=> ADP + NTP | cytosol | 2.7.4.6 | NC_011144_1_2038278_2037862 | -
NTP phosphohydrolase | H2O + NTP => H+ + Phosphate + NDP | cytosol | 3.6.1.15 | - | -
CTP phosphohydrolase | H2O + CTP => H+ + Phosphate + CDP | cytosol | 3.6.1.15 | - | -
ATP:CDP phosphotransferase | ATP + CDP <=> ADP + CTP | cytosol | 2.7.4.6 | NC_011144_1_2038278_2037862 | -
2'-Deoxycytidine diphosphate:oxidized-thioredoxin 2'-oxidoreductase | CDP + trdrd => H2O + dCDP + trdox | cytosol | 1.17.4.1 | NC_011144_1_688601_690187 | -
ATP:dCDP phosphotransferase | ATP + dCDP <=> ADP + dCTP | cytosol | 2.7.4.6 | NC_011144_1_2038278_2037862 | -
nucleoside triphosphate phosphohydrolase | H2O + dCTP => H+ + Phosphate + dCDP | cytosol | 3.6.1.15 | - | -
2'-Deoxyribonucleoside diphosphate:oxidized-thioredoxin 2'-oxidoreductase | H2O + trdox + 2'-Deoxyribonucleoside diphosphate <=> trdrd + Ribonucleoside diphosphate | cytosol | 1.17.4.1 | NC_011144_1_688601_690187 | -
2'-Deoxyadenosine 5'-diphosphate:oxidized-thioredoxin 2'-oxidoreductase | ADP + trdrd => H2O + dADP + trdox | cytosol | 1.17.4.1 | NC_011144_1_688601_690187 | -
ATP:dADP phosphotransferase | ATP + dADP <=> ADP + dATP | cytosol | 2.7.4.6 | NC_011144_1_2038278_2037862 | -
nucleoside triphosphate phosphohydrolase | H2O + dATP => H+ + Phosphate + dADP | cytosol | 3.6.1.15 | - | -
2'-Deoxyguanosine 5'-diphosphate:oxidized-thioredoxin 2'-oxidoreductase | GDP + trdrd => H2O + dGDP + trdox | cytosol | 1.17.4.1 | NC_011144_1_688601_690187 | -
ATP:dGDP phosphotransferase | ATP + dGDP <=> ADP + dGTP | cytosol | 2.7.4.6 | NC_011144_1_2038278_2037862 | -
nucleoside triphosphate phosphohydrolase | H2O + dGTP => H+ + Phosphate + dGDP | cytosol | 3.6.1.15 | - | -
2'-Deoxyuridine 5'-diphosphate:oxidized-thioredoxin 2'-oxidoreductase | UDP + trdrd => H2O + dUDP + trdox | cytosol | 1.17.4.1 | NC_011144_1_688601_690187 | -
ITP phosphohydrolase | H2O + ITP => H+ + Phosphate + IDP | cytosol | 3.6.1.15 | - | -
ATP:IDP phosphotransferase | ATP + IDP <=> ADP + ITP | cytosol | 2.7.4.6 | NC_011144_1_2038278_2037862 | -
ATP:dIDP phosphotransferase | ATP + dIDP <=> ADP + dITP | cytosol | 2.7.4.6 | NC_011144_1_2038278_2037862 | -
nucleoside-triphosphatase (dITP) | H2O + dITP => H+ + Phosphate + dIDP | cytosol | 3.6.1.15 | - | -

Genes: NC_011144_1_237959_239488, NC_011144_1_3634554_3633058, NC_011144_1_531468_532214, NC_011144_1_542018_540570, NC_011144_1_2038278_2037862, NC_011144_1_1810570_1809962, NC_011144_1_904288_903488, NC_011144_1_688601_690187

Subsystem: pyrimidine deoxyribonucleotides biosynthesis from CTP